AGORA2 Streptococcus agalactiae GB00013: genome-scale metabolic model of Streptococcus agalactiae GB00013 (version 2.01)
AGORA2 reconstructs the metabolism of human-associated microbes: drafts from KBase/ModelSEED refined with the DEMETER pipeline (Heinken et al. 2023, PMID 36658342).

The model has 2199 reactions, 1976 metabolites and 895 genes. Metabolites by compartment: cytosol 1509, extracellular space 467.

Subsystems (reactions, genes):
- Exchange/demand reaction: 479, 123
- Transport, extracellular: 474, 127
- Drug metabolism: 174, 3
- Glycerophospholipid metabolism: 133, 43
- Fatty acid synthesis: 109, 7
- Nucleotide interconversion: 70, 50
- Cell wall biosynthesis: 60, 33
- Glycolysis/gluconeogenesis: 34, 46
- Folate metabolism: 29, 28
- Xenobiotics metabolism: 27, 22
- Methionine and cysteine metabolism: 24, 31
- Pyruvate metabolism: 23, 38
- Pyrimidine synthesis: 22, 20
- Ubiquinone and other terpenoid-quinone biosynthesis: 20, 2
- Pentose phosphate pathway: 19, 37
- Pentose and glucuronate interconversions: 19, 24
- Aminosugar metabolism: 19, 31
- Starch and sucrose metabolism: 19, 12
- Arginine and proline metabolism: 18, 28
- Peptide metabolism: 18, 3
- Glycine, serine, alanine, and threonine metabolism: 17, 18
- Fructose and mannose metabolism: 16, 24
- Flavonoid, isoflavonoid, and polyphenol metabolism: 16, 12
- Purine catabolism: 14, 17
- NAD metabolism: 14, 17
- Vitamin B2 metabolism: 13, 15
- Histidine metabolism: 13, 6
- Reactions with no subsystem: 13, 18
- Pyrimidine catabolism: 12, 13
- Valine, leucine, and isoleucine metabolism: 12, 6
- Phenylalanine metabolism: 12, 15
- Purine synthesis: 11, 11
- CoA synthesis: 10, 11
- Fatty acid oxidation: 10, 9
- Vitamin B12 metabolism: 10, 0
- Thiamine metabolism: 10, 17
- Propanoate metabolism: 9, 16
- Galactose metabolism: 9, 10
- Miscellaneous: 9, 12
- Alanine and aspartate metabolism: 8, 8
- Terpenoid backbone biosynthesis: 8, 6
- Vitamin B6 metabolism: 7, 7
- Beta-alanine metabolism: 7, 11
- Heme synthesis: 7, 1
- Squalene and cholesterol synthesis: 7, 14
- Tryptophan metabolism: 6, 6
- Lysine metabolism: 6, 6
- Glutamate metabolism: 6, 6
- Inositol phosphate metabolism: 6, 5
- Butanoate metabolism: 5, 10
- Sulfur metabolism: 5, 10
- Glutathione metabolism: 5, 7
- Urea cycle: 5, 6
- Nucleotide salvage pathway: 4, 8
- Nucleotide sugar metabolism: 4, 9
- Bile acid metabolism: 4, 6
- Tetrahydrobiopterin metabolism: 4, 4
- Cholesterol metabolism: 4, 3
- O-glycan degradation: 4, 1
- Glyoxylate and dicarboxylate metabolism: 4, 4
- Vitamin A metabolism: 4, 6
- Tyrosine metabolism: 3, 8
- Ascorbate and aldarate metabolism: 3, 5
- Geraniol degradation: 3, 5
- Fatty acid biosynthesis: 3, 1
- Zeatin biosynthesis: 2, 2
- Toluene degradation: 2, 2
- Aminobenzoate degradation: 2, 2
- Plant polysaccharide degradation: 2, 2
- N-glycan degradation: 2, 1
- Biotin metabolism: 2, 5
- Atrazine degradation: 2, 4
- C5-branched dibasic acid metabolism: 2, 4
- tRNA Charging: 2, 1
- Bile acid synthesis: 2, 4
- Lipopolysaccharide biosynthesis: 2, 3
- Histone phosphorylation: 2, 4
- Limonene and pinene degradation: 2, 2
- Unassigned: 2, 6
- Selenoamino acid metabolism: 2, 4
- ROS detoxification: 2, 2
- Taurine and hypotaurine metabolism: 2, 5
- Others: 2, 5
- Benzoate degradation: 1, 1
- Carbon fixation pathways in prokaryotes: 1, 1
- Steroid metabolism: 1, 1
- Sphingolipid metabolism: 1, 2
- Biosynthesis of siderophore group nonribosomal peptides: 1, 3
- Primary amine metabolism: 1, 3
- Citric acid cycle: 1, 2
- Cyanoamino acid metabolism: 1, 2
- Oxidative phosphorylation: 1, 2
- Lipoate metabolism: 1, 2
- CoA catabolism: 1, 1